1496.3072.PATRIC.KEGGprot.bhi (csbl/cdifficile_diet_interactions): Phenylalanine metabolism
Organism: an organism or community that the file does not name
15 reactions and 35 genes.
The model file names no subsystems; reactions are grouped by the subsystem or pathway that their identifiers have in BiGG, VMH, KEGG or MetaCyc, so a group may be only a fragment of its pathway.
Gene identifiers with a prefix, such as tep:TepRe1_2041, appear to be sequence matches in KEGG and can belong to other species.

1. Phenylalanine Transaminase, EC 2.6.1.1, 2.6.1.5, 2.6.1.57
   Phenylpyruvate + L-Glutamate ⇌ L-Phenylalanine + 2-Oxoglutarate  (cytosol)
   Genes: tep:TepRe1_2041 or mdv:C5Q96_00430 or cdc:CD196_2223 or cdf:CD630_15490 or pdc:CDIF630_03092 or cdf:CD630_13390 or cdf:CD630_01070 or cdc:CD196_2064

2. L-Phenylalanine:oxygen 2-oxidoreductase (decarboxylating), EC 1.11.1.21, 1.11.1.7, 1.13.12.9
   O2 + L-Phenylalanine → 2-Phenylacetamide + H2O + CO2  (cytosol)

3. 2-phenylacetamide amidohydrolase, EC 3.5.1.4
   2-Phenylacetamide + H2O + H+ ⇌ PACT + NH3  (cytosol)
   Genes: fbt:D770_25305 or lagg:B0E33_10030

4. Phenylacetate-Coa Ligase, EC 6.2.1.30
   ATP + CoA + PACT → Phenylacetyl-CoA + PPi + AMP + 2 H+  (cytosol)
   Genes: dwd:DSCW_47150 or dalk:DSCA_28400 or dba:Dbac_1405

5. Phenylpropanoate:NAD+ delta2-oxidoreductase, EC 1.3.1.31
   (E)-Cinnamate + NADH + H+ ⇌ Phenylpropanoate + NAD  (cytosol)
   Genes: tep:TepRe1_1798 or nth:Nther_1022 or twi:Thewi_0323

6. 3-phenylpropanoate,NADH:oxygen oxidoreductase (2,3-hydroxylating), EC 1.14.12.19
   NADH + O2 + H+ + Phenylpropanoate → cis-3-(3-carboxyethyl)-3,5-cyclohexadiene-1,2-diol + NAD  (cytosol)
   Genes: mten:GWK48_09685

7. N-Benzoylglycine amidohydrolase, EC 3.5.1.32
   Hippurate + H2O ⇌ Glycine + Benzoate  (cytosol)
   Genes: cjj:CJJ81176_1004 or roy:G3A56_12125 or sht:KO02_09355 or ngl:RG1141_CH37520 or ngg:RG540_CH38170 or cpau:EHF44_05290 or bage:BADSM9389_38660 or neo:CYG48_17335 or rjg:CCGE525_33350 or bapi:BBC0122_000750 or ear:CCG31310

8. Phenylpyruvate Dioxygenase, EC 1.13.11.27
   O2 + Phenylpyruvate → 2-Hydroxyphenylacetate + CO2  (cytosol)
   Genes: eta:ETA_15010

9. Acetaldehyde Dehydrogenase (Acetylating), EC 1.2.1.10
   NAD + CoA + Acetaldehyde ⇌ NADH + Acetyl-CoA + H+  (cytosol)
   Genes: cdc:CD196_1792 or cdc:CD196_2753 or cdc:CD196_0353

10. 3-oxo-5,6-dehydrosuberyl-CoA thiolase, EC 2.3.1.16
   (5Z)-7-carboxy-3-oxohept-5-enoyl-CoA + CoA ⇌ 5-Carboxy-2-pentenoyl-CoA + Acetyl-CoA  (cytosol)
   Genes: nfa:NFA_41970

11. Succinyl-CoA:acetyl-CoA C-acyltransferase, EC 2.3.1.-, 2.3.1.16, 2.3.1.174
   Acetyl-CoA + Succinyl-CoA ⇌ 3-Oxoadipyl-CoA + CoA  (cytosol)

12. 3-Hydroxyadipyl-Coa Dehydrogenase, EC 1.1.1.157, 1.1.1.35
   (3S)-3-Hydroxyadipyl-CoA + NAD ⇌ 3-Oxoadipyl-CoA + NADH + H+  (cytosol)
   Genes: cdf:CD630_10580

13. trans-Cinnamate,NADH:oxygen oxidoreductase (2,3-hydroxylating), EC 1.14.12.19
   NADH + O2 + H+ + (E)-Cinnamate → cis-3-(3-Carboxyethenyl)-3,5-cyclohexadiene-1,2-diol + NAD  (cytosol)
   Genes: mten:GWK48_09685

14. 2-(1,2-Epoxy-1,2-Dihydrophenyl)Acetyl-Coa Isomerase, EC 5.3.3.18
   2-Oxepin-2(3H)-ylideneacetyl-CoA → 2-(1,2-Epoxy-1,2-dihydrophenyl)acetyl-CoA  (cytosol)
   Genes: nfa:NFA_41970

15. Caffeoyl-CoA O-methyltransferase, EC 2.1.1.104
   Caffeoyl-CoA + S-Adenosyl-L-methionine ⇌ Feruloyl-CoA + S-Adenosyl-homocysteine + H+  (cytosol)
   Genes: bce:BC4378